Reactions with no subsystem in OM182 bacterium BACL3 MAG-120619-bin3 (part 2 of 2)
Subsystem of 1655593.0 (lanl/friendlyNets), a genome-scale metabolic model of OM182 bacterium BACL3 MAG-120619-bin3. It holds 247 reactions and 173 genes.

- 12-methyl-3-oxo-tetra-decanoyl-ACP + NADPH + H+ <-> NADP + 12-methyl-3-hydroxy-tetra-decanoyl-ACP in the cytosol. 12-methyl-3-oxo-tetra-decanoyl-ACP:NADP+ oxidoreductase (EC 1.1.1.0), encoded by KRO81757.1.
- 12-methyl-3-hydroxy-tetra-decanoyl-ACP <-> 12-methyl-trans-tetra-dec-2-enoyl-ACP + H2O in the cytosol. 12-methyl-3-hydroxy-tetra-decanoyl-ACP hydro-lyase (EC 4.2.1.0), encoded by KRO78994.1.
- NADH + H+ + 12-methyl-trans-tetra-dec-2-enoyl-ACP -> 12-methyl-tetra-decanoyl-ACP + NAD in the cytosol. 12-methyl-trans-tetra-dec-2-enoyl-ACP:NAD+ oxidoreductase (A-specific) (EC 1.3.1.0), encoded by KRO84504.1.
- 14-methyl-3-oxo-hexa-decanoyl-ACP + NADPH + H+ <-> NADP + 14-methyl-3-hydroxy-hexa-decanoyl-ACP in the cytosol. 14-methyl-3-oxo-hexa-decanoyl-ACP:NADP+ oxidoreductase (EC 1.1.1.0), encoded by KRO81757.1.
- 14-methyl-3-hydroxy-hexa-decanoyl-ACP <-> 14-methyl-trans-hexa-dec-2-enoyl-ACP + H2O in the cytosol. 14-methyl-3-hydroxy-hexa-decanoyl-ACP hydro-lyase (EC 4.2.1.0), encoded by KRO78994.1 or KRO83095.1.
- NADH + H+ + 14-methyl-trans-hexa-dec-2-enoyl-ACP -> 14-methyl-hexa-decanoyl-ACP + NAD in the cytosol. 14-methyl-trans-hexa-dec-2-enoyl-ACP:NAD+ oxidoreductase (A-specific) (EC 1.3.1.0), encoded by KRO84504.1.
- Adenosine 3-5-bisphosphate + H2O -> Phosphate + AMP in the cytosol. Adenosine 3',5'-bisphosphate 3'-phosphohydrolase (EC 3.1.3.7), encoded by KRO81802.1.
- ATP + CoA + hexadecenoate -> Hexadecenoyl-CoA + PPi + AMP in the cytosol. fatty-acid--CoA ligase (hexadecenoate), peroxisomal, encoded by KRO82228.1 or KRO78228.1 or KRO81806.1 or KRO83486.1 or KRO82074.1 or KRO79554.1 or KRO84450.1 or KRO82021.1 or KRO82802.1.
- 11-methyl-3-oxo-dodecanoyl-ACP + NADPH + H+ <-> NADP + 11-methyl-3-hydroxy-dodecanoyl-ACP in the cytosol. 11-methyl-3-oxo-dodecanoyl-ACP:NADP+ oxidoreductase (EC 1.1.1.0), encoded by KRO81757.1.
- 11-methyl-3-hydroxy-dodecanoyl-ACP <-> 11-methyl-trans-dodec-2-enoyl-ACP + H2O in the cytosol. 11-methyl-3-hydroxy-dodecanoyl-ACP hydro-lyase (EC 4.2.1.0), encoded by KRO78994.1 or KRO83095.1.
- NADH + H+ + 11-methyl-trans-dodec-2-enoyl-ACP -> 11-methyl-dodecanoyl-ACP + NAD in the cytosol. 11-methyl-trans-dodec-2-enoyl-ACP:NAD+ oxidoreductase (A-specific) (EC 1.3.1.0), encoded by KRO84504.1.
- 15-methyl-3-oxo-hexa-decanoyl-ACP + NADPH + H+ <-> NADP + 15-methyl-3-hydroxy-hexa-decanoyl-ACP in the cytosol. 15-methyl-3-oxo-hexa-decanoyl-ACP:NADP+ oxidoreductase (EC 1.1.1.0), encoded by KRO81757.1.
- 15-methyl-3-hydroxy-hexa-decanoyl-ACP <-> H2O + 15-methyl-trans-hexa-dec-2-enoyl-ACP in the cytosol. 15-methyl-3-hydroxy-hexa-decanoyl-ACP hydro-lyase (EC 4.2.1.0), encoded by KRO83095.1 or KRO78994.1.
- 15-methyl-trans-hexa-dec-2-enoyl-ACP + NADH + H+ -> 15-methyl-hexa-decanoyl-ACP + NAD in the cytosol. 15-methyl-trans-hexa-dec-2-enoyl-ACP:NAD+ oxidoreductase (A-specific) (EC 1.3.1.0), encoded by KRO84504.1.
- 1,2-dianteisoheptadecanoyl-sn-glycerol 3-phosphate + CTP -> PPi + H+ + CDP-1,2-dianteisoheptadecanoylglycerol in the cytosol. anteisoheptadecanoyl-phosphatidate cytidylyltransferase (EC 2.7.7.41), encoded by KRO83100.1.
- CDP-1,2-dianteisoheptadecanoylglycerol + L-Serine -> Dianteisoheptadecanoylphosphatidylserine + CMP + 2 H+ in the cytosol. anteisoheptadecanoyl-CDPdiacylglycerol-serine O-phosphatidyltransferase (EC 2.7.8.8), encoded by KRO79438.1.
- Glycerol-3-phosphate + CDP-1,2-dianteisoheptadecanoylglycerol <-> CMP + Dianteisoheptadecanoylphosphatidylglycerophosphate in the cytosol. anteisoheptadecanoyl-CDPdiacylglycerol:sn-glycerol-3-phosphate 3-phosphatidyltransferase (EC 2.7.8.5), encoded by KRO82350.1.
- Dianteisoheptadecanoylphosphatidylglycerophosphate + H2O -> Dianteisoheptadecanoylphosphatidylglycerol + Phosphate + H+ in the cytosol. anteisoheptadecanoyl-Phosphatidylglycerophosphate phosphohydrolase (EC 3.1.3.27), encoded by KRO78803.1.
- R-3-Hydroxyoctadecanoyl-acyl-carrierprotein- <-> trans-octadec-2-enoyl-[acyl-carrier protein] + H2O in the cytosol. 3-hydroxyacyl-[acyl-carrier-protein] dehydratase (n-C18:0) (EC 4.2.1.61), encoded by KRO83095.1.
- NADH + H+ + trans-octadec-2-enoyl-[acyl-carrier protein] <-> Octadecanoyl-ACP + NAD in the cytosol. enoyl-[acyl-carrier-protein] reductase (NADH) (n-C18:0) (EC 1.3.1.9), encoded by KRO84504.1.
- hexadecanoyl-acp + Malonyl-acyl-carrierprotein- -> CO2 + ACP + 3-Oxooctodecanoyl-ACP in the cytosol. 3-Oxooctodecanoyl-ACP:malonyl-[acyl-carrier-protein] C-acyltransferase (decarboxylating) (EC 2.3.1.0), encoded by KRO84299.1 or KRO80810.1 or KRO78993.1.
- 3-Oxooctodecanoyl-ACP + NADPH + H+ <-> 3-Hydroxyoctodecanoyl-ACP + NADP in the cytosol. 3-Hydroxyoctodecanoyl-ACP:NADP+ oxidoreductase (EC 1.1.1.0), encoded by KRO81757.1 or KRO84301.1 or KRO84431.1.
- 3-Hydroxyoctodecanoyl-ACP <-> trans-Octodec-2-enoyl-ACP + H2O in the cytosol. trans-Octodec-2-enoyl-ACP hydro-lyase (EC 4.2.1.0), encoded by KRO83095.1.
- Isopentadecanoyllipoteichoic acid (n=24), linked, unsubstituted + 24 UDP-N-acetylglucosamine <-> Isopentadecanoyllipoteichoic acid (n=24), linked, N-acetyl-D-glucosamine + 24 UDP in the cytosol. isopentadecanoyl-lipoteichoic acid synthesis (n=24), linked, N-acetylglucosamine substituted (EC 2.7.8.-), encoded by KRO83838.1.
- 9-methyl-3-oxo-decanoyl-ACP + NADPH + H+ <-> 9-methyl-3-hydroxy-decanoyl-ACP + NADP in the cytosol. 9-methyl-3-oxo-decanoyl-ACP:NADP+ oxidoreductase (EC 1.1.1.0), encoded by KRO81757.1.
- 9-methyl-3-hydroxy-decanoyl-ACP <-> 9-methyl-trans-dec-2-enoyl-ACP + H2O in the cytosol. 9-methyl-3-hydroxy-decanoyl-ACP hydro-lyase (EC 4.2.1.0), encoded by KRO78994.1.
- NADH + H+ + 9-methyl-trans-dec-2-enoyl-ACP -> 9-methyl-decanoyl-ACP + NAD in the cytosol. 9-methyl-trans-dec-2-enoyl-ACP:NAD+ oxidoreductase (A-specific) (EC 1.3.1.0), encoded by KRO84504.1.
- fa1 + ATP + CoA -> fa1coa + PPi + AMP in the cytosol. FACOAL140(ISO) (EC 6.2.1.3), encoded by KRO82228.1 or KRO78228.1 or KRO81806.1 or KRO83486.1 or KRO82074.1 or KRO79554.1 or KRO84450.1 or KRO82021.1 or KRO82802.1.
- 1,2-dioctadec-11-enoyl-sn-glycerol 3-phosphate + CTP -> PPi + H+ + CDP-1,2-dioctadec-11-enoylglycerol in the cytosol. CDP-diacylglycerol synthetase (n-C18:1) (EC 2.7.7.41), encoded by KRO83100.1.
- CDP-1,2-dioctadec-11-enoylglycerol + Glycerol-3-phosphate <-> Phosphatidylglycerophosphate dioctadec-11-enoyl + CMP in the cytosol. Phosphatidylglycerol synthase (n-C18:1) (EC 2.7.8.5), encoded by KRO82350.1.
- H2O + Phosphatidylglycerophosphate dioctadec-11-enoyl -> Phosphatidylglycerol dioctadec-11-enoyl + Phosphate + H+ in the cytosol. phosphatidylglycerol phosphate phosphatase (n-C18:1) (EC 3.1.3.27), encoded by KRO78803.1.
- L-Serine + CDP-1,2-dioctadec-11-enoylglycerol -> phosphatidylserine dioctadec-11-enoyl + CMP + 2 H+ in the cytosol. Phosphatidylserine syntase (n-C18:1) (EC 2.7.8.8), encoded by KRO79438.1.
- 1,2-dihexadecanoyl-sn-glycerol 3-phosphate + CTP -> PPi + H+ + CDP-1,2-dihexadecanoylglycerol in the cytosol. CDP-diacylglycerol synthetase (n-C16:0) (EC 2.7.7.41), encoded by KRO83100.1.
- CDP-1,2-dihexadecanoylglycerol + Glycerol-3-phosphate <-> Phosphatidylglycerophosphate dihexadecanoyl + CMP in the cytosol. Phosphatidylglycerol synthase (n-C16:0) (EC 2.7.8.5), encoded by KRO82350.1.
- H2O + Phosphatidylglycerophosphate dihexadecanoyl -> Phosphatidylglycerol dihexadecanoyl + Phosphate + H+ in the cytosol. phosphatidylglycerol phosphate phosphatase (n-C16:0) (EC 3.1.3.27), encoded by KRO78803.1.
- L-Serine + CDP-1,2-dihexadecanoylglycerol -> phosphatidylserine dihexadecanoyl + CMP + 2 H+ in the cytosol. Phosphatidylserine syntase (n-C16:0) (EC 2.7.8.8), encoded by KRO79438.1.
- 4-methyl-trans-pent-2-enoyl-ACP + NADH + H+ -> 4-methyl-pentanoyl-ACP + NAD in the cytosol. 4-methyl-trans-pent-2-enoyl-ACP:NAD+ oxidoreductase (A-specific) (EC 1.3.1.0), encoded by KRO84504.1.
- 12-methyl-trans-tridec-2-enoyl-ACP + NADH + H+ -> 12-methyl-tridecanoyl-ACP + NAD in the cytosol. 12-methyl-trans-tridec-2-enoyl-ACP:NAD+ oxidoreductase (A-specific) (EC 1.3.1.0), encoded by KRO84504.1.
- 4a-Hydroxytetrahydrobiopterin <-> Dihydrobiopterin + H2O in the cytosol. 4a-hydroxytetrahydrobiopterin hydro-lyase (EC 4.2.1.96), encoded by KRO79895.1.
- fa11 + ATP + CoA -> fa11coa + PPi + AMP in the cytosol. FACOAL170(ISO) (EC 6.2.1.3), encoded by KRO82228.1 or KRO78228.1 or KRO81806.1 or KRO83486.1 or KRO82074.1 or KRO79554.1 or KRO84450.1 or KRO82021.1 or KRO82802.1.
- D-glucose-6-phosphate <-> D-fructose-6-phosphate in the cytosol. D-glucose-6-phosphate aldose-ketose-isomerase (EC 5.3.1.9), encoded by KRO81967.1.
- PPi + D-fructose-6-phosphate -> Phosphate + H+ + D-fructose-1,6-bisphosphate in the cytosol. diphosphate:D-fructose-6-phosphate 1-phosphotransferase (EC 2.7.1.90), no gene assigned.
- Stearoyllipoteichoic acid (n=24), linked, unsubstituted + 24 UDP-N-acetylglucosamine <-> Stearoyllipoteichoic acid (n=24), linked, N-acetyl-D-glucosamine + 24 UDP in the cytosol. stearoyl-lipoteichoic acid synthesis (n=24), linked, N-acetylglucosamine substituted (EC 2.7.8.-), encoded by KRO83838.1.
- fa3 + ATP + CoA -> fa3coa + PPi + AMP in the cytosol. FACOAL150(ISO) (EC 6.2.1.3), encoded by KRO82228.1 or KRO78228.1 or KRO81806.1 or KRO83486.1 or KRO82074.1 or KRO79554.1 or KRO84450.1 or KRO82021.1 or KRO82802.1.
- 1,2-diisopentadecanoyl-sn-glycerol 3-phosphate + CTP -> PPi + H+ + CDP-1,2-diisopentadecanoylglycerol in the cytosol. isopentadecanoyl-phosphatidate cytidylyltransferase (EC 2.7.7.41), encoded by KRO83100.1.
- Glycerol-3-phosphate + CDP-1,2-diisopentadecanoylglycerol <-> Diisopentadecanoylphosphatidylglycerophosphate + CMP in the cytosol. isopentadecanoyl-CDPdiacylglycerol:sn-glycerol-3-phosphate 3-phosphatidyltransferase (EC 2.7.8.5), encoded by KRO82350.1.
- H2O + Diisopentadecanoylphosphatidylglycerophosphate -> Diisopentadecanoylphosphatidylglycerol + Phosphate + H+ in the cytosol. isopentadecanoyl-Phosphatidylglycerophosphate phosphohydrolase (EC 3.1.3.27), encoded by KRO78803.1.
- L-Serine + CDP-1,2-diisopentadecanoylglycerol -> Diisopentadecanoylphosphatidylserine + CMP + 2 H+ in the cytosol. isopentadecanoyl-CDPdiacylglycerol-serine O-phosphatidyltransferase (EC 2.7.8.8), encoded by KRO79438.1.
- 3-Hydroxyisobutyrate + NAD <-> 3-Oxo-2-methylpropanoate + NADH + H+ in the cytosol. 3-Hydroxy-2-methylpropanoate:NAD+ oxidoreductase (EC 1.1.1.31), encoded by KRO83290.1 or KRO84486.1.
- NAD + Dihydrolipoamide <-> NADH + H+ + Lipoamide in the cytosol. Dihydrolipoamide:NAD+ oxidoreductase (EC 1.8.1.4), encoded by KRO78911.1 or KRO79228.1.
- Isohexadecanoyllipoteichoic acid (n=24), linked, unsubstituted + 24 UDP-N-acetylglucosamine <-> Isohexadecanoyllipoteichoic acid (n=24), linked, N-acetyl-D-glucosamine + 24 UDP in the cytosol. isohexadecanoyl-lipoteichoic acid synthesis (n=24), linked, N-acetylglucosamine substituted (EC 2.7.8.-), encoded by KRO83838.1.
- three disacharide linked murein units (tetrapeptide crosslinked tetrapeptide (A2pm->D-ala) & tetrapeptide corsslinked tetrapeptide (A2pm->D-ala)) (middle of chain) + H2O <-> three disacharide linked murein units (tetrapeptide crosslinked tetrapeptide (A2pm->D-ala), one uncrosslinked tetrapaptide) (middle of chain) in the cytosol. murein D,D-endopeptidase (murein4px4px4p) (periplasm), encoded by KRO81416.1 or KRO80809.1.
- 6-methyl-3-oxo-heptanoyl-ACP + NADPH + H+ <-> 6-methyl-3-hydroxy-heptanoyl-ACP + NADP in the cytosol. 6-methyl-3-oxo-heptanoyl-ACP:NADP+ oxidoreductase (EC 1.1.1.0), encoded by KRO81757.1.
- GppppG + H2O <-> 2 GDP in the cytosol. Gp4G hydrolase, encoded by KRO84367.1.
- Palmitoyl-ACP + 2 H+ + Glycerol-3-phosphate -> 1-hexadecanoyl-sn-glycerol 3-phosphate + ACP in the cytosol. glycerol-3-phosphate acyltransferase (C16:0) (EC 2.3.1.15), encoded by KRO84300.1.
- 8-methyl-trans-non-2-enoyl-ACP + NADH + H+ -> 8-methyl-nonanoyl-ACP + NAD in the cytosol. 8-methyl-trans-non-2-enoyl-ACP:NAD+ oxidoreductase (A-specific) (EC 1.3.1.0), encoded by KRO84504.1.
- (R)-3-hydroxy-cis-myristol-7-eoyl-[acyl-carrier protein] <-> trans-3-cis-7-myristoleoyl-[acyl-carrier protein] + H2O in the cytosol. 3-hydroxyacyl-[acyl-carrier-protein] dehydratase (n-C14:1) (EC 4.2.1.61), encoded by KRO78994.1 or KRO83095.1.
- 8-methyl-3-oxo-decanoyl-ACP + NADPH + H+ <-> NADP + 8-methyl-3-hydroxy-decanoyl-ACP in the cytosol. 8-methyl-3-oxo-decanoyl-ACP:NADP+ oxidoreductase (EC 1.1.1.0), encoded by KRO81757.1.
- 8-methyl-3-hydroxy-decanoyl-ACP <-> 8-methyl-trans-dec-2-enoyl-ACP + H2O in the cytosol. 8-methyl-3-hydroxy-decanoyl-ACP hydro-lyase (EC 4.2.1.0), encoded by KRO78994.1.
- NADH + H+ + 8-methyl-trans-dec-2-enoyl-ACP -> 8-methyl-decanoyl-ACP + NAD in the cytosol. 8-methyl-trans-dec-2-enoyl-ACP:NAD+ oxidoreductase (A-specific) (EC 1.3.1.0), encoded by KRO84504.1.
- 4-methyl-3-oxo-hexanoyl-ACP + NADPH + H+ <-> NADP + 4-methyl-3-hydroxy-hexanoyl-ACP in the cytosol. 4-methyl-3-oxo-hexanoyl-ACP:NADP+ oxidoreductase (EC 1.1.1.0), encoded by KRO81757.1.
- 4-methyl-3-hydroxy-hexanoyl-ACP <-> 4-methyl-trans-hex-2-enoyl-ACP + H2O in the cytosol. 4-methyl-3-hydroxy-hexanoyl-ACP hydro-lyase (EC 4.2.1.0), encoded by KRO78994.1 or KRO83095.1.
- NADH + H+ + 4-methyl-trans-hex-2-enoyl-ACP -> 4-methyl-hexanoyl-ACP + NAD in the cytosol. 4-methyl-trans-hex-2-enoyl-ACP:NAD+ oxidoreductase (A-specific) (EC 1.3.1.0), encoded by KRO84504.1.
- Myristoyllipoteichoic acid (n=24), linked, unsubstituted + 24 UDP-N-acetylglucosamine <-> Myristoyllipoteichoic acid (n=24), linked, N-acetyl-D-glucosamine + 24 UDP in the cytosol. myristoyl-lipoteichoic acid synthesis (n=24), linked, N-acetylglucosamine substituted (EC 2.7.8.-), encoded by KRO83838.1.
- Protein dithiol + NADP <-> Protein disulfide + NADPH + H+ in the cytosol. protein-dithiol:NADP+ oxidoreductase (EC 1.8.1.8), encoded by KRO79040.1.
- 1,2-diisoheptadecanoyl-sn-glycerol 3-phosphate + CTP -> PPi + H+ + CDP-1,2-diisoheptadecanoylglycerol in the cytosol. isoheptadecanoyl-phosphatidate cytidylyltransferase (EC 2.7.7.41), encoded by KRO83100.1.
- CDP-1,2-diisoheptadecanoylglycerol + L-Serine -> Diisoheptadecanoylphosphatidylserine + CMP + 2 H+ in the cytosol. isoheptadecanoyl-CDPdiacylglycerol-serine O-phosphatidyltransferase (EC 2.7.8.8), encoded by KRO79438.1.
- Glycerol-3-phosphate + CDP-1,2-diisoheptadecanoylglycerol <-> CMP + Diisoheptadecanoylphosphatidylglycerophosphate in the cytosol. isoheptadecanoyl-CDPdiacylglycerol:sn-glycerol-3-phosphate 3-phosphatidyltransferase (EC 2.7.8.5), encoded by KRO82350.1.
- Diisoheptadecanoylphosphatidylglycerophosphate + H2O -> Diisoheptadecanoylphosphatidylglycerol + Phosphate + H+ in the cytosol. isoheptadecanoyl-Phosphatidylglycerophosphate phosphohydrolase (EC 3.1.3.27), encoded by KRO78803.1.
- 10-methyl-3-oxo-dodecanoyl-ACP + NADPH + H+ <-> NADP + 10-methyl-3-hydroxy-dodecanoyl-ACP in the cytosol. 10-methyl-3-oxo-dodecanoyl-ACP:NADP+ oxidoreductase (EC 1.1.1.0), encoded by KRO81757.1.
- 10-methyl-3-hydroxy-dodecanoyl-ACP <-> 10-methyl-trans-dodec-2-enoyl-ACP + H2O in the cytosol. 10-methyl-3-hydroxy-dodecanoyl-ACP hydro-lyase (EC 4.2.1.0), encoded by KRO78994.1 or KRO83095.1.
- NADH + H+ + 10-methyl-trans-dodec-2-enoyl-ACP -> 10-methyl-dodecanoyl-ACP + NAD in the cytosol. 10-methyl-trans-dodec-2-enoyl-ACP:NAD+ oxidoreductase (A-specific) (EC 1.3.1.0), encoded by KRO84504.1.
- 1,2-ditetradecanoyl-sn-glycerol 3-phosphate + CTP -> PPi + H+ + CDP-1,2-ditetradecanoylglycerol in the cytosol. CDP-diacylglycerol synthetase (n-C14:0) (EC 2.7.7.41), encoded by KRO83100.1.
- CDP-1,2-ditetradecanoylglycerol + L-Serine -> phosphatidylserine ditetradecanoyl + CMP + 2 H+ in the cytosol. Phosphatidylserine syntase (n-C14:0) (EC 2.7.8.8), encoded by KRO79438.1.
- Glycerol-3-phosphate + CDP-1,2-ditetradecanoylglycerol <-> CMP + Phosphatidylglycerophosphate ditetradecanoyl in the cytosol. Phosphatidylglycerol synthase (n-C14:0) (EC 2.7.8.5), encoded by KRO82350.1.
- Phosphatidylglycerophosphate ditetradecanoyl + H2O -> Phosphatidylglycerol ditetradecanoyl + Phosphate + H+ in the cytosol. phosphatidylglycerol phosphate phosphatase (n-C14:0) (EC 3.1.3.27), encoded by KRO78803.1.
- 12-methyl-3-oxo-tridecanoyl-ACP + NADPH + H+ <-> 12-methyl-3-hydroxy-tridecanoyl-ACP + NADP in the cytosol. 12-methyl-3-oxo-tridecanoyl-ACP:NADP+ oxidoreductase (EC 1.1.1.0), encoded by KRO81757.1.
- Isotetradecanoyllipoteichoic acid (n=24), linked, unsubstituted + 24 UDP-N-acetylglucosamine <-> Isotetradecanoyllipoteichoic acid (n=24), linked, N-acetyl-D-glucosamine + 24 UDP in the cytosol. isotetradecanoyl-lipoteichoic acid synthesis (n=24), linked, N-acetylglucosamine substituted (EC 2.7.8.-), encoded by KRO83838.1.
- ATP + PPi + H+ <-> ADP + Triphosphate in the cytosol. polyphosphate kinase (EC 2.7.4.1), encoded by KRO84580.1.
- AMP + Triphosphate <-> ADP + PPi in the cytosol. adenylate kinase (Inorganic triphosphate), encoded by KRO78848.1.
- Reduced-Flavoproteins + 2 Cbi(II) + 2 ATP <-> Oxidized-Flavoproteins + 3 H+ + 2 Triphosphate + 2 Adenosyl cobinamide in the cytosol. rxn42230_c0 (EC 2.5.1.17), encoded by KRO82812.1.
- octadecenoate + ATP + CoA -> Octadecenoyl-CoA + PPi + AMP in the cytosol. fatty-acid--CoA ligase (octadecenoate), encoded by KRO82228.1 or KRO78228.1 or KRO81806.1 or KRO83486.1 or KRO82074.1 or KRO79554.1 or KRO84450.1 or KRO82021.1 or KRO82802.1.
- NAD + 4-(Phosphonooxy)-threonine -> NADH + CO2 + 3-Amino-2-oxopropyl phosphate in the cytosol. 4-(phosphonooxy)threonine:NAD oxidoreductase (EC 1.1.1.262), encoded by KRO84366.1.
- 5-Hydroxyisourate + H2O -> CO2 + H+ + (R)-Allantoin in the cytosol. rxn04132, no gene assigned.
- H2O + 5-Hydroxyisourate -> Allantoin + CO2 + H+ in the cytosol. rxn04133, no gene assigned.
- NH3 + Glyoxalate -> Iminoglycine + H2O in the cytosol. RXN-13329, no gene assigned.
- all-trans-Heptaprenyl diphosphate + Isopentenyldiphosphate -> PPi + H+ + Farnesylfarnesylgeraniol in the cytosol. rxn12008 (EC 2.5.1.-), no gene assigned.
- Succinylbenzoyl-CoA -> CoA + 1-4-Dihydroxy-2-naphthoate in the cytosol. O-Succinylbenzoyl-CoA 1,4-dihydroxy-2-naphthoate-lyase (EC 4.1.3.36), no gene assigned.
- 2 S + Dethiobiotin -> H+ + BIOT + H2S in the cytosol. biotin synthase, no gene assigned.
- heptosyl-heptosyl-kdo2-lipidA + ATP -> phospho-heptosyl-heptosyl-kdo2-lipidA + ADP + 4 H+ in the cytosol. LPS heptose kinase I (LPS core synthesis), no gene assigned.
- ADP-L-glycero-D-manno-heptose + phospho-heptosyl-heptosyl-kdo2-lipidA -> ADP + heptosyl-phospho-heptosyl-heptosyl-kdo2-lipidA in the cytosol. heptosyltransferase III (LPS core synthesis), no gene assigned.
- heptosyl-phospho-heptosyl-heptosyl-kdo2-lipidA + ATP -> phospho-heptosyl-phospho-heptosyl-heptosyl-kdo2-lipidA + ADP + H+ in the cytosol. LPS heptose kinase II (LPS core synthesis), no gene assigned.
- CMP-KDO + phospho-heptosyl-phospho-heptosyl-heptosyl-kdo2-lipidA -> CMP + H+ + kdo-phospho-heptosyl-phospho-heptosyl-heptosyl-kdo2-lipidA in the cytosol. 3-deoxy-D-manno-octulosonic acid transferase III (LPS core biosynthesis), no gene assigned.
- kdo-phospho-heptosyl-phospho-heptosyl-heptosyl-kdo2-lipidA + 4 H+ + dTDP-rhamnose -> inner core oligosaccharide lipid A + dTDP in the cytosol. rhamnosyltransferase I (LPS core biosynthesis), no gene assigned.
- UDP-glucose + inner core oligosaccharide lipid A -> UDP + 4 H+ + glucosyl-inner core oligosaccharide lipid A in the cytosol. glucosyltransferase I (LPS core synthesis), no gene assigned.
- glucosyl-inner core oligosaccharide lipid A + UDP-glucose -> galactosyl-glucosyl-inner core oligosaccharide lipid A + UDP in the cytosol. galactosyltransferase I (LPS core synthesis), no gene assigned.
- UDP-glucose + galactosyl-glucosyl-inner core oligosaccharide lipid A -> UDP + glucosyl-galactosyl-glucosyl-inner core oligosaccharide lipid A in the cytosol. glucosyltransferase II (LPS core synthesis), no gene assigned.
- glucosyl-galactosyl-glucosyl-inner core oligosaccharide lipid A + UDP-glucose -> UDP + glucosyl-glucosyl-galactosyl-glucosyl-inner core oligosaccharide lipid A in the cytosol. glucosyltransferase III (LPS core synthesis), no gene assigned.
- glucosyl-glucosyl-galactosyl-glucosyl-inner core oligosaccharide lipid A + ADP-L-glycero-D-manno-heptose -> ADP + core oligosaccharide lipid A in the cytosol. heptosyltransferase IV (LPS core synthesis), no gene assigned.
- 1,2-Diacyl-sn-glycerol dioctadecanoyl + ATP -> ADP + 1,2-dioctadecanoyl-sn-glycerol 3-phosphate in the cytosol. diacylglycerol kinase (n-C18:0) (EC 2.7.1.107), no gene assigned.
- 1,2-dioctadecanoyl-sn-glycerol 3-phosphate + CTP -> CDP-1,2-dioctadecanoylglycerol + PPi + H+ in the cytosol. CDP-diacylglycerol synthetase (n-C18:0) (EC 2.7.7.41), encoded by KRO83100.1.
- L-Serine + CDP-1,2-dioctadecanoylglycerol -> phosphatidylserine dioctadecanoyl + CMP + 2 H+ in the cytosol. Phosphatidylserine syntase (n-C18:0) (EC 2.7.8.8), encoded by KRO79438.1.
- 2 H+ + phosphatidylserine dioctadecanoyl -> CO2 + phosphatidylethanolamine dioctadecanoyl in the cytosol. Phosphatidylserine decarboxylase (n-C18:0) (EC 4.1.1.65), no gene assigned.
- Glycerol-3-phosphate + CDP-1,2-dioctadecanoylglycerol <-> CMP + Phosphatidylglycerophosphate dioctadecanoyl in the cytosol. Phosphatidylglycerol synthase (n-C18:0) (EC 2.7.8.5), encoded by KRO82350.1.
- Phosphatidylglycerophosphate dioctadecanoyl + H2O -> Phosphatidylglycerol dioctadecanoyl + Phosphate + H+ in the cytosol. phosphatidylglycerol phosphate phosphatase (n-C18:0) (EC 3.1.3.27), encoded by KRO78803.1.
- 2 Phosphatidylglycerol dioctadecanoyl -> Glycerol + Stearoylcardiolipin (B. subtilis) in the cytosol. stearoyl-cardiolipin synthase, no gene assigned.
- Phosphate + Glycogen -> Glucose-1-phosphate + glycogen(n-1) in the cytosol. 1,4-alpha-glucan-branching enzyme, no gene assigned.
- 5-Amino-6--5-phosphoribitylaminouracil + 4--1-D-Ribitylamino-5-aminouracil -> Phosphate + 2 6-7-Dimethyl-8--1-D-ribityllumazine in the cytosol. riboflavin synthase alpha chain, no gene assigned.
- NADPH + H+ + 3-oxooctanoyl-acp -> 3-hydroxyoctanoyl-acp + NADP in the cytosol. 3-oxoacyl-[acyl-carrier-protein] reductase, no gene assigned.
- 3-hydroxyoctanoyl-acp -> H2O + (2E)-Octenoyl-[acp] in the cytosol. 3-hydroxyacyl-[acyl-carrier-protein] dehydrase, no gene assigned.
- NADPH + H+ + 3-Oxohexanoyl-[acp] -> 3-hydroxyhexanoyl-acp + NADP in the cytosol. 3-oxoacyl-[acyl-carrier-protein] reductase, no gene assigned.
- 3-hydroxyhexanoyl-acp -> H2O + (2E)-Hexenoyl-[acp] in the cytosol. 3-hydroxyacyl-[acyl-carrier-protein] dehydrase, no gene assigned.
- NADPH + H+ + 3-oxohexadecanoyl-acp -> 3-hydroxypalmitoyl-acp + NADP in the cytosol. 3-oxoacyl-[acyl-carrier-protein] reductase, no gene assigned.
- 3-hydroxypalmitoyl-acp -> H2O + (2E)-Hexadecenoyl-[acp] in the cytosol. 3-hydroxyacyl-thioester dehydratase, no gene assigned.
- NADPH + H+ + 3-oxotetradecanoyl-acp -> 3-hydroxytetradecanoyl-acp + NADP in the cytosol. 3-oxoacyl-[acyl-carrier-protein] reductase, no gene assigned.
- 3-hydroxytetradecanoyl-acp -> H2O + (2E)-Tetradecenoyl-[acp] in the cytosol. 3-hydroxyacyl-[acyl-carrier-protein] dehydrase, no gene assigned.
- NADPH + H+ + 3-oxododecanoyl-acp -> NADP + 3-hydroxydodecanoyl-acp in the cytosol. 3-oxoacyl-[acyl-carrier-protein] reductase, no gene assigned.
- 3-hydroxydodecanoyl-acp -> H2O + (2E)-Dodecenoyl-[acp] in the cytosol. 3-hydroxyacyl-[acyl-carrier-protein] dehydrase, no gene assigned.
- NADPH + H+ + 3-oxodecanoyl-acp -> NADP + 3-hydroxydecanoyl-acp in the cytosol. 3-oxoacyl-[acyl-carrier-protein] reductase, no gene assigned.
- 3-hydroxydecanoyl-acp -> H2O + (2E)-Decenoyl-[acp] in the cytosol. 3-hydroxyacyl-[acyl-carrier-protein] dehydrase, no gene assigned.
- H2CO3 + Holo-[carboxylase] + ATP -> Carboxybiotin-carboxyl-carrier protein + ADP + Phosphate + H+ in the cytosol. biotin-carboxyl-carrier-protein:carbon-dioxide ligase (ADP-forming) (EC 6.3.4.14), encoded by KRO84347.1 and KRO84348.1.
- Acetyl-CoA + Carboxybiotin-carboxyl-carrier protein -> Malonyl-CoA + Holo-[carboxylase] in the cytosol. Acetyl-CoA:carbon-dioxide ligase (ADP-forming) (EC 6.4.1.2), encoded by KRO79773.1.
- Menaquinone 8 + NADH + H+ -> Menaquinol 8 + NAD in the cytosol. NADH dehydrogenase (menaquinone-8 & 0 protons) (EC 1.6.5.3), encoded by KRO84162.1.
- Fumarate + Menaquinol 8 <-> Succinate + Menaquinone 8 in the cytosol. fumarate reductase (EC 1.3.99.1), encoded by KRO80229.1 and KRO80228.1.
- Fumarate + 2-Demethylmenaquinol 8 <-> Succinate + 2-Demethylmenaquinone 8 in the cytosol. fumarate reductase (EC 1.3.99.1), encoded by KRO80229.1 and KRO80228.1.
- 2-Demethylmenaquinone 8 + NADH + H+ -> 2-Demethylmenaquinol 8 + NAD in the cytosol. quinone reductase (EC 1.6.5.2, 1.6.5.3), encoded by KRO84162.1.
- S-Adenosyl-L-methionine + 2-Demethylmenaquinone 8 -> S-Adenosyl-homocysteine + H+ + Menaquinone 8 in the cytosol. S-adenosylmethione:2-demethylmenaquinone methyltransferase, no gene assigned.
- S-Dihydroorotate + Menaquinone 8 -> Orotate + Menaquinol 8 in the cytosol. dihydroorotic acid (menaquinone-8) (EC 1.3.3.1), encoded by KRO82122.1.
- Glycerol-3-phosphate + Menaquinone 8 -> Glycerone-phosphate + Menaquinol 8 in the cytosol. glycerol-3-phosphate dehydrogenase (menaquinone-8) (EC 1.1.99.5), encoded by KRO84039.1.
- L-Lactate + Menaquinone 8 -> Pyruvate + Menaquinol 8 in the cytosol. L-Lactate dehydrogenase (menaquinone) (EC 1.1.2.3), encoded by KRO82345.1 or KRO80472.1.
- Reducedferredoxin + NADP + H+ <-> Oxidizedferredoxin + NADPH in the cytosol. Ferredoxin:NADP+ oxidoreductase (EC 1.18.1.2), encoded by KRO84427.1.
- NADPH + 2 Oxidizedferredoxin -> NADP + H+ + 2 Reducedferredoxin in the cytosol. Ferredoxin:NADP+ oxidoreductase (EC 1.18.1.2), encoded by KRO84427.1.